A KEGG organism pathway
Organism: Helicobacter pylori Sat464 (Prokaryotes > Bacteria > Campylobacterota > Helicobacter)
Derived from the reference map by orthology, which does not show that the pathway is active here.

[Reactions]
Ammonia => L-Glutamine. ATP + L-Glutamate + Ammonia <=> ADP + Orthophosphate + L-Glutamine (R00253, EC 6.3.1.2). Catalysed by glutamine synthetase: HPSAT_04215.
L-Glutamate <=> Ammonia. L-Glutamate + NADP+ + H2O <=> 2-Oxoglutarate + Ammonia + NADPH + H+ (R00248, EC 1.4.1.4). Catalysed by glutamate dehydrogenase (NADP+): HPSAT_05125.
CO2 => HCO3-. HCO3- + H+ <=> CO2 + H2O (R10092, EC 4.2.1.1). Catalysed by carbonic anhydrase: HPSAT_00020; carbonic anhydrase: Alpha-carbonic anhydrase (HPSAT_05725).
2-Nitropropane => Nitrite. Ethylnitronate + Oxygen + Reduced FMN <=> Acetaldehyde + Nitrite + FMN + H2O (R00025, EC 1.13.12.16). Catalysed by nitronate monooxygenase: HPSAT_02915.
Formamide => Ammonia + Formate. Formamide + H2O <=> Formate + Ammonia (R00524, EC 3.5.1.49). Catalysed by formamidase: amiF (HPSAT_05970).

The pathway described above: Nitrogen metabolism - Helicobacter pylori Sat464
KEGG pathway hpt00910
Class: Metabolism > Energy metabolism
